GCF_964065435.1_Pediococcus_parvulus_CIRM-BIA2501_protein_gapfilled_noO2_appliedMedium (Shinzen31/content), a genome-scale metabolic model of an organism or community that the file does not name: subsystems with one or two reactions
The model file names no subsystems; reactions are grouped by the subsystem or pathway that their identifiers have in BiGG, VMH, KEGG or MetaCyc, so a group may be only a fragment of its pathway.

- Acetyl-CoA + Phosphate <-> CoA + Acetylphosphate in the cytosol. acetyl-CoA:phosphate acetyltransferase (EC 2.3.1.8), encoded by WP_367365276.1.
- ATP + Acetate <-> ADP + Acetylphosphate in the cytosol. ATP:acetate phosphotransferase (EC 2.7.2.1, 2.7.2.15), encoded by WP_260274651.1 or WP_057784020.1 or WP_057784373.1.
Subsystem: Taurine and hypotaurine metabolism

- 7 Malonyl-CoA + Acetyl-CoA <-> 7 CO2 + 3,5,7,9,11,13,15-Heptaoxo-hexadecanoyl-[acp] + 7 CoA in the cytosol. rxn07125 (EC 2.3.1.-), no gene assigned.
- 8 H+ + 8 Malonyl-CoA + ACP <-> 8 CoA + 8 CO2 + 3,5,7,9,11,13,15-Heptaoxo-hexadecanoyl-[acp] in the cytosol. R09258 (EC 2.3.1.-), no gene assigned.
Subsystem: Biosynthesis of type II polyketide backbone

- Farnesylfarnesylgeraniol + 1,4-Dihydroxy-6-naphthoate -> 2-Demethylmenaquinol 8 + CO2 + PPi in the cytosol. RXN-10623 (EC 2.5.1.-), no gene assigned.
Subsystem: demethylmenaquinol-8 biosynthesis II

- H2O + GTP -> Formate + 7,8-Dihydroneopterin 3'-triphosphate + H+ in the cytosol. GTP 7,8-8,9-dihydrolase (EC 3.5.4.16), encoded by WP_057785008.1.
- L-Glutamate -> L-Glutamine + Chorismate in the cytosol. rxn47399_c0 (EC 2.6.1.85), no gene assigned.
Subsystem: superpathway of chorismate metabolism

- D-fructose-6-phosphate + Phosphate -> D-Erythrose4-phosphate + H2O + Acetylphosphate in the cytosol. D-fructose-6-phosphate D-erythrose-4-phosphate-lyase (adding phosphate; acetyl-phosphate-forming) (EC 4.1.2.22), encoded by WP_367365284.1.
- Sedoheptulose 1,7-bisphosphate <-> Glycerone-phosphate + D-Erythrose4-phosphate in the cytosol. Sedoheptulose 1,7-bisphosphate D-glyceraldehyde-3-phosphate-lyase (EC 4.1.2.-, 4.1.2.13), encoded by WP_057784668.1.
Subsystem: Carbon fixation in photosynthetic organisms

- Cyclic de-hypoxanthine futalosine <-> UNKNOWN + 1,4-Dihydroxy-6-naphthoate in the cytosol. RXN-10622, no gene assigned.
- Adenosine + Chorismate + UNKNOWN <-> 3-{3-[(2R,3S,4R,5R)-5-(6-amino-9H-purin-9-yl)-3,4-dihydroxytetrahydrofuran-2-yl]propanoyl}benzoate in the cytosol. RXN-12345, no gene assigned.
Subsystem: superpathway of menaquinol-8 biosynthesis II

- Malonyl-CoA + ACP <-> CoA in the cytosol. rxn46596_c0 (EC 2.3.1.39), no gene assigned.
Subsystem: superpathway of fatty acid biosynthesis initiation (E. coli)

- Carbamate + 2 H+ -> CO2 + NH3 in the cytosol. carbamate hydro-lyase (EC 3.5.1.110, 4.2.1.104), no gene assigned.
- 2 H2O + R-CN <-> NH3 + Carboxylic acid in the cytosol. Nitrile aminohydrolase (EC 3.5.5.1, 3.5.5.2, 3.5.5.5), no gene assigned.
Subsystem: Nitrogen metabolism

- ADP [cytosol] + Phosphate [cytosol] + 4 H+ [extracellular space] <-> H2O [cytosol] + ATP [cytosol] + 3 H+ [cytosol]. F(1)-ATPase (EC 3.6.3.14, 7.1.2.2), encoded by WP_260266852.1 or WP_260266851.1 or WP_068808110.1 or (WP_260266850.1 and WP_260266848.1 and WP_260274972.1 and WP_260266847.1 and WP_057783789.1).
Subsystem: ATP biosynthesis

- ATP + D-Glucose -> D-glucose-6-phosphate + ADP + H+ in the cytosol. ATP:D-glucose 6-phosphotransferase (EC 2.7.1.1, 2.7.1.2), encoded by WP_057783447.1.
- Inositol 3-phosphate + H2O -> Phosphate + L-Inositol in the cytosol. 1D-myo-Inositol 3-phosphate phosphohydrolase (EC 3.1.3.25), encoded by WP_057783875.1.
Subsystem: Streptomycin biosynthesis

- 6-Phospho-D-gluconate + NAD -> NADH + CO2 + D-Ribulose5-phosphate in the cytosol. rxn11040 (EC 1.1.1.343, 1.1.1.44), encoded by WP_057783128.1.
Subsystem: heterolactic fermentation

- Glycerone + Phosphoenolpyruvate <-> Pyruvate + Glycerone-phosphate in the cytosol. Phosphoenolpyruvate:glycerone phosphotransferase (EC 2.7.1.121), encoded by WP_057774159.1.
Subsystem: glycerol degradation V

- 5-Methyltetrahydrofolate + 2 Oxidized-ferredoxins <-> 2 Reduced-ferredoxins + 2 H+ + 5-10-Methylenetetrahydrofolate in the cytosol. 5-methyltetrahydrofolate:ferredoxin oxidoreductase (EC 1.5.7.1), no gene assigned.
Subsystem: reductive acetyl coenzyme A pathway I (homoacetogenic bacteria)

- Isochorismate + H2O -> 2,3-Dihydroxy-2,3-dihydrobenzoate + Pyruvate in the cytosol. Isochorismate pyruvate-hydrolase (EC 3.3.2.1), encoded by WP_260267128.1.
Subsystem: Biosynthesis of siderophore group nonribosomal peptides

- Siroheme + 2 H+ <-> Sirohydrochlorin + Fe2+ in the cytosol. S-Adenosyl-L-methionine:uroporphyrin-III C-methyltransferase (EC 4.99.1.4), no gene assigned.
- tRNA-Glu + ATP + L-Glutamate -> L-Glutamyl-tRNA-Glu + PPi + AMP + H+ in the cytosol. L-Glutamate:tRNA(Glu) ligase (AMP-forming) (EC 6.1.1.17, 6.1.1.24), encoded by WP_057784526.1 or WP_057784526.1.
Subsystem: Porphyrin and chlorophyll metabolism

- H2O2 + 2 GSH -> Oxidized glutathione + 2 H2O in the cytosol. Glutathione:hydrogen-peroxide oxidoreductase (EC 1.11.1.9), encoded by WP_260267100.1.
- Cys-Gly + H2O <-> Glycine + L-Cysteine in the cytosol. L-cysteinylglycine dipeptidase (EC 3.4.11.1, 3.4.11.2, 3.4.11.23), encoded by WP_367365062.1 or WP_068807631.1.
Subsystem: Glutathione metabolism

- 3 L-Cysteine + (salicyl)adenylate + 6 NADPH + 3 S-Adenosyl-L-methionine + 3 H+ + Malonyl-CoA <-> Yersiniabactin + 8 H2O + 6 NADP + CoA + AMP in the cytosol. rxn44229_c0, no gene assigned.
- NADPH + 3 S-Adenosyl-L-methionine + 8 H+ + Malonyl-CoA + 3 L-Cysteine + (salicyl)adenylate -> 8 H2O + NADP + CoA + AMP + 3 S-Adenosyl-homocysteine + Yersiniabactin in the cytosol. yersiniabactin synthase, no gene assigned.
Subsystem: yersiniabactin biosynthesis

- L-Arginine + L-Tyrosine + L-2,4-Diaminobutyrate + 2 N5-formyl-N5-hydroxy-L-ornithine + L-Glutamate + L-Lysine + 2 L-Serine + 2 L-Threonine <-> ferribactin + 12 H2O in the cytosol. RXN-11126, no gene assigned.
- 11 ATP + L-Glutamate + L-Lysine + L-Arginine + 2 L-Serine + L-Tyrosine + 2 L-Threonine + L-2,4-Diaminobutyrate + 2 N5-formyl-N5-hydroxy-L-ornithine <-> H2O + 11 PPi + 11 AMP + 22 H+ + ferribactin in the cytosol. rxn42091_c0, no gene assigned.
Subsystem: pyoverdine I biosynthesis

- Isopentenyldiphosphate + Farnesyldiphosphate -> trans,trans,cis-Geranylgeranyl diphosphate + PPi + H+ in the cytosol. Farnesyl diphosphate:Isopentenyl diphosphate farnesyl cistransferase (EC 2.5.1.-), encoded by WP_286984557.1.
Subsystem: rubber biosynthesis

- 2 a nascent peptidoglycan dimer (E. faecium, tetrapeptide) + 3 H2O -> a peptidoglycan tetramer with L,D cross-links (L-lys-D-Asn-L-Lys) + 4 D-Alanine + Bactoprenyl diphosphate in the cytosol. RXN-11349 (EC 3.4.16.-), no gene assigned.
- 2 a nascent peptidoglycan dimer (E. faecium, tetrapeptide) <-> D-Alanine + a peptidoglycan tetramer with L,D cross-links (L-lys-D-Asn-L-Lys) in the cytosol. rxn47036_c0, no gene assigned.
Subsystem: peptidoglycan biosynthesis V (beta-lactam resistance)

- UTP + Glucose-1-phosphate -> PPi + UDP-glucose in the cytosol. UTP:alpha-D-glucose-1-phosphate uridylyltransferase (EC 2.7.7.9), encoded by WP_260266939.1.
- L-Lyxitol + NADP <-> L-Arabinose + NADPH + H+ in the cytosol. L-Arabitol:NADP+ 1-oxidoreductase (EC 1.1.1.21), encoded by WP_057783311.1 or WP_057783643.1 or WP_068807006.1 or WP_367364946.1.
Subsystem: Pentose and glucuronate interconversions

- 16 Oxidized-ferredoxins + (2S)-2,3-bis{[(3R,7R,11R)-3,7,11,15-tetramethylhexadecyl]oxy}propyl phosphate <-> 16 H+ + 2,3-Bis-O-(geranylgeranyl)glycerol 1-phosphate + 16 Reduced-ferredoxins in the cytosol. rxn45744_c0, no gene assigned.
Subsystem: archaetidylserine and archaetidylethanolamine biosynthesis

- tRNA(Pro) + ATP + L-Proline -> L-Prolyl-tRNA(Pro) + PPi + AMP + 2 H+ in the cytosol. L-Proline:tRNA(Pro) ligase (AMP-forming) (EC 6.1.1.15), encoded by WP_068804960.1.
Subsystem: Aminoacyl-tRNA biosynthesis

- HMA + UDP-N-acetylglucosamine + H+ -> UDP-3-O-(beta-hydroxymyristoyl)-N-acetylglucosamine + ACP in the cytosol. (R)-3-Hydroxytetradecanoly-[acyl-carrier-protein]:UDP-N-acetyl-glucosamine 3-O-(3-hydroxytetradecanoyl)transferase (EC 2.3.1.129), encoded by WP_057783534.1.
Subsystem: Lipopolysaccharide biosynthesis

- D-Glucose [extracellular space] + H+ [extracellular space] <-> D-Glucose [cytosol] + H+ [cytosol]. D-glucose transport in via proton symport, encoded by WP_057784669.1.
Subsystem: 1,3-propanediol biosynthesis (engineered)

- 3-phosphoadenylylsulfate + trdrd -> Adenosine 3-5-bisphosphate + H+ + Sulfite + trdox in the cytosol. adenosine 3',5'-bisphosphate,sulfite:oxidized-thioredoxin oxidoreductase (3'-phosphoadenosine-5'-phosphosulfate -forming) (EC 1.8.4.8), encoded by WP_057783194.1 or WP_057783702.1.
Subsystem: Sulfur metabolism

- NADP + D-glucose-6-phosphate <-> 6-phospho-D-glucono-1-5-lactone + NADPH + H+ in the cytosol. D-glucose-6-phosphate:NADP+ 1-oxidoreductase (EC 1.1.1.363, 1.1.1.49), encoded by WP_260266829.1.
Subsystem: pentose phosphate pathway (oxidative branch) I

- UDP-N-acetylglucosamine + Undecaprenylphosphate <-> Undecaprenyl diphospho N-acetyl-glucosamine + UMP in the cytosol. UDP-N-acetyl-D-glucosamine:undecaprenyl-phosphate N-acetyl-D-glucosamine phosphotransferase (EC 2.7.8.33), encoded by WP_057784328.1.
Subsystem: enterobacterial common antigen biosynthesis

- S-Ribosylhomocysteine -> 4-5-dihydroxy-2-3-pentanedione + Homocysteine in the cytosol. S-ribosylhomocysteine lyase (EC 4.4.1.21), encoded by WP_057782956.1.
Subsystem: S-adenosyl-L-methionine cycle I

- Propionyl-CoA + Phosphate <-> Propionyl phosphate + CoA in the cytosol. propanoyl-CoA:phosphate propanoyltransferase (EC 2.3.1.-, 2.3.1.222, 2.3.1.8), encoded by WP_367365276.1.
- Propanal + NADH + H+ <-> Optal + NAD in the cytosol. Propane-1,3-diol:NAD+ 1-oxidoreductase (EC 1.1.1.1, 1.1.1.202), encoded by WP_068807501.1 or WP_367365218.1 or WP_260274718.1.
Subsystem: Propanoate metabolism

- H4PteGlun + NAD + Glycine <-> NADH + CO2 + NH3 in the cytosol. rxn43154_c0, no gene assigned.
Subsystem: N10-formyl-tetrahydrofolate biosynthesis

- H2O + CO2 -> GTP + Formate + H+ in the cytosol. rxn42885_c0 (EC 1.1.98.6), no gene assigned.
Subsystem: superpathway of purine nucleotides de novo biosynthesis II

- 2-Amino-3-carboxymuconate semialdehyde -> Quinolinate + H2O in the cytosol. rxn02989, no gene assigned.
Subsystem: Tryptophan metabolism

- 2-Oxo-6-aminocaproate + H2O2 -> 5-Aminopentanoate + H2O + CO2 in the cytosol. RXN-8243, no gene assigned.
Subsystem: L-lysine degradation VII

- Hg + NADP <-> NADPH + H+ + Hg2+ in the cytosol. Hg:NADP+ oxidoreductase (EC 1.16.1.1), encoded by WP_367365283.1.
Subsystem: phenylmercury acetate degradation

- UDP-N-acetyl-D-mannosamine + Undecaprenyl diphospho N-acetyl-glucosamine <-> UDP + N-Acetyl-beta-D-mannosaminyl-1,4-N-acetyl-D- glucosaminyldiphosphoundecaprenol in the cytosol. UDP-N-acetyl-D-mannosamine:N-acetyl-beta-D-glucosaminyldiphosphoundecaprenol beta-1,4-N-acetylmannosaminyltransferase (EC 2.4.1.187), encoded by WP_057784635.1.
Subsystem: poly(ribitol phosphate) wall teichoic acid biosynthesis I (B. subtilis)

- 2 Malonyl-acyl-carrierprotein- <-> 2 CO2 + Acetoacetyl-ACP + ACP in the cytosol. RXN-12361 (EC 2.3.1.-), no gene assigned.
Subsystem: fatty acid biosynthesis (plant mitochondria)

- Acetoacetyl-CoA + H2O + Acetyl-CoA -> HMG-CoA + CoA + H+ in the cytosol. acetyl-CoA:acetoacetyl-CoA C-acetyltransferase (thioester-hydrolysing, carboxymethyl-forming) (EC 2.3.3.10, 4.1.3.5), encoded by WP_367364889.1.
Subsystem: Synthesis and degradation of ketone bodies

- D-Lactate + Ubiquinone-8 -> Pyruvate + Ubiquinol-8 in the cytosol. D-lactate dehydrogenase (EC 1.1.-.-, 1.1.2.4, 1.1.5.-), encoded by WP_057782653.1.
Subsystem: superpathway of methylglyoxal degradation

- Inositol 1-phosphate + H2O -> L-Inositol + Phosphate in the cytosol. 1D-myo-Inositol 1-phosphate phosphohydrolase (EC 3.1.3.25), encoded by WP_057783875.1.
- Inositol 4-phosphate + H2O -> Phosphate + L-Inositol in the cytosol. 1D-myo-Inositol 4-phosphate phosphohydrolase (EC 3.1.3.25), encoded by WP_057783875.1.
Subsystem: Inositol phosphate metabolism

- 2-Dehydro-D-gluconate + NADP <-> 2,5-diketo-D-gluconate + NADPH + H+ in the cytosol. 2-dehydro-D-gluconate:NADP+ 2-oxidoreductase (EC 1.1.1.274), encoded by WP_068805780.1.
Subsystem: ketogluconate metabolism

- NAD + 2 H2 + 2 Oxidized-ferredoxins <-> NADH + 3 H+ + 2 Reduced-ferredoxins in the cytosol. bifurcating [FeFe] hydrogenase (EC 1.12.1.4), no gene assigned.
Subsystem: hydrogen production I

- CMP -> CDPglycerol in the cytosol. CDPglycerol:poly(glycerophosphate) glycerophosphotransferase (EC 2.7.8.12), no gene assigned.
Subsystem: poly(glycerol phosphate) wall teichoic acid biosynthesis

- Sedoheptulose7-phosphate + ATP -> Sedoheptulose 1,7-bisphosphate + ADP + H+ in the cytosol. ATP:Sedoheptulose 7-phosphate 1-phosphotransferase (EC 2.7.1.11), encoded by WP_057782265.1.
Subsystem: sedoheptulose bisphosphate bypass

- L-Alanine <-> D-Alanine in the cytosol. alanine racemase (EC 5.1.1.1), encoded by WP_367365036.1 or WP_057783049.1.
- ATP + 2 D-Alanine -> ADP + Phosphate + H+ + Ala-Ala in the cytosol. D-AlanineD-Alanine ligase (ADP-forming) (EC 6.3.2.4), encoded by WP_260274966.1.
Subsystem: D-Alanine metabolism

- 2-Oxoglutarate + L-Phenylalanine <-> Phenylpyruvate + L-Glutamate in the cytosol. L-Phenylalanine:2-oxoglutarate aminotransferase (EC 2.6.1.1, 2.6.1.5, 2.6.1.57), encoded by WP_057782842.1 or WP_057783053.1.
- NAD + CoA + Acetaldehyde <-> NADH + Acetyl-CoA + H+ in the cytosol. acetaldehyde:NAD+ oxidoreductase (CoA-acetylating) (EC 1.2.1.10), encoded by WP_260274718.1 or WP_068807501.1 or WP_367365218.1 or WP_260274718.1.
Subsystem: Phenylalanine metabolism

- NAD + Glycerate <-> Tartronate semialdehyde + NADH + H+ in the cytosol. (R)-Glycerate:NAD+ oxidoreductase (EC 1.1.1.60), encoded by WP_367365152.1.
- NADP + Glycerate <-> NADPH + H+ + Tartronate semialdehyde in the cytosol. (R)-Glycerate:NADP+ oxidoreductase (EC 1.1.1.60), encoded by WP_367365152.1.
Subsystem: Glyoxylate and dicarboxylate metabolism

- 2 H2O + H4PteGlun <-> 2 L-Glutamate + Tetrahydrofolate in the cytosol. Folatepolyglutamate(n) (EC 3.4.19.9), no gene assigned.
Subsystem: glutamate removal from folates

- NADPH + O2 + FAD + 3 H+ + Styrene -> H2O + NADP + FADH2 + Styrene oxide in the cytosol. rxn06921 (EC 1.14.13.-), no gene assigned.
Subsystem: Styrene degradation

- 16 H2O + 16 ATP + N2 + 8 Reduced-ferredoxins <-> 16 ADP + 16 Phosphate + 2 NH3 + 6 H+ + H2 + 8 Oxidized-ferredoxins in the cytosol. NITROGENASE-RXN (EC 1.18.6.1), no gene assigned.
Subsystem: nitrogen fixation I (ferredoxin)

- Co2+ + Sirohydrochlorin <-> 2 H+ in the cytosol. rxn41859_c0 (EC 4.99.1.3), no gene assigned.
Subsystem: adenosylcobalamin biosynthesis I (anaerobic)

- Pyruvate + L-Aspartate4-semialdehyde -> 2 H2O + H+ + Dihydrodipicolinate in the cytosol. L-Aspartate-4-semialdehyde hydro-lyase (adding pyruvate and cyclizing) (EC 4.2.1.52), encoded by WP_367365439.1.
Subsystem: L-lysine biosynthesis I

- ATP + Pyruvate + H2CO3 -> ADP + Phosphate + Oxaloacetate + H+ in the cytosol. Pyruvate:carbon-dioxide ligase (ADP-forming) (EC 6.4.1.1), encoded by WP_367364953.1.
Subsystem: Citrate cycle (TCA cycle)

- ATP + Thiamin -> AMP + TPP + H+ in the cytosol. ATP:thiamine diphosphotransferase (EC 2.7.6.2), encoded by WP_057783525.1.
Subsystem: Thiamine metabolism

- 2-Oxo-6-aminocaproate -> delta1-Piperideine-2-carboxylate + H2O + H+ in the cytosol. 6-Amino-2-oxohexanoate cyclation, no gene assigned.
Subsystem: Lysine degradation

- 11 NADPH + S-Adenosyl-L-methionine + Acetyl-CoA + 18 H+ + 8 Malonyl-CoA -> 6 H2O + 11 NADP + 9 CoA + 8 CO2 + S-Adenosyl-homocysteine + Dihydromonacolin L in the cytosol. acyl-CoA:malonyl-CoA C-acyltransferase (decarboxylating, oxoacyl- and enoyl-reducing, thioester-hydrolysing) (EC 2.3.1.161), no gene assigned.
Subsystem: lovastatin biosynthesis

- 2-isopropyl-3-oxosuccinate + H+ -> 4MOP + CO2 in the cytosol. 2-Oxo-4-methyl-3-carboxypentanoate decarboxylation, no gene assigned.
Subsystem: Valine, leucine and isoleucine biosynthesis

- ATP + Decanoate + ACP -> PPi + AMP + H+ + Decanoyl-ACP in the cytosol. acyl-[acyl-carrier-protein] synthetase  (n-C10:0) (EC 6.2.1.20), encoded by WP_057783534.1.
Subsystem: 9-decynoate biosynthesis

- H2O + PPi -> 2 Phosphate + H+ in the cytosol. diphosphate phosphohydrolase (EC 3.6.1.1), encoded by WP_057784830.1 or WP_068808279.1.
Subsystem: (aminomethyl)phosphonate degradation

- 4-Carboxymuconolactone + H+ -> 3-oxoadipate-enol-lactone + CO2 in the cytosol. 4-Carboxymuconolactone carboxy-lyase (EC 4.1.1.44), encoded by WP_068807490.1.
Subsystem: Benzoate degradation